L-glutamate degradation II in an organism or community that the file does not name
Subsystem of L_lactis_NZ9000 (DriesClose/Validation-PaRMMoSaHN), a genome-scale metabolic model of an organism or community that the file does not name. It holds 7 reactions and 3 genes.

1. L-Aspartate:2-oxoglutarate aminotransferase, EC 2.6.1.1
   2-Oxoglutarate + L-Aspartate <=> L-Glutamate + Oxaloacetate  (cytosol)
   Genes: KDHFCO_00365 or KDHFCO_00920 or KDHFCO_10455
   KEGG R00355; MetaNetX MNXR96079

2. L-Phenylalanine:2-oxoglutarate aminotransferase, EC 2.6.1.1, 2.6.1.57, 2.6.1.27
   2-Oxoglutarate + L-Phenylalanine <=> L-Glutamate + Phenylpyruvate  (cytosol)
   Genes: KDHFCO_00365 or KDHFCO_00920 or KDHFCO_10455
   MetaNetX MNXR102631

3. L-Tyrosine:2-oxoglutarate aminotransferase, EC 2.6.1.1
   2-Oxoglutarate + L-Tyrosine <=> L-Glutamate + p-hydroxyphenylpyruvate  (cytosol)
   Genes: KDHFCO_00365 or KDHFCO_00920 or KDHFCO_10455
   KEGG R00734; MetaNetX MNXR105000

4. L-Cysteine:2-oxoglutarate aminotransferase, EC 2.6.1.1
   2-Oxoglutarate + L-Cysteine <=> L-Glutamate + Mercaptopyruvate  (cytosol)
   Genes: KDHFCO_00365 or KDHFCO_00920 or KDHFCO_10455
   KEGG R00895, R00896; MetaNetX MNXR96990

5. L-Cysteate:2-oxoglutarate aminotransferase, EC 2.6.1.1
   2-Oxoglutarate + L-Cysteate <=> L-Glutamate + 3-Sulfopyruvate  (cytosol)
   Genes: KDHFCO_00365 or KDHFCO_00920 or KDHFCO_10455
   KEGG R02433; MetaNetX MNXR95161

6. 3-Sulfino-L-alanine:2-oxoglutarate aminotransferase, EC 2.6.1.1
   2-Oxoglutarate + 3-Sulfinoalanine <=> L-Glutamate + 3-Sulfinopyruvate  (cytosol)
   Genes: KDHFCO_00365 or KDHFCO_00920 or KDHFCO_10455
   KEGG R02619; MetaNetX MNXR107620

7. L-erythro-4-Hydroxyglutamate:2-oxoglutarate aminotransferase, EC 2.6.1.1
   2-Oxoglutarate + (2S,4R)-2-amino-4-hydroxypentanedioate <=> L-Glutamate + (2R)-2-hydroxy-4-oxopentanedioate  (cytosol)
   Genes: KDHFCO_00365 or KDHFCO_00920 or KDHFCO_10455